SRR9205982.asm1 (Gibbons-Lab/2021_microbiome_course_data): Fatty Acid Degradation
Organism: an organism or community that the file does not name
5 reactions and 6 genes.
The model file names no subsystems; reactions are grouped by the subsystem or pathway that their identifiers have in BiGG, VMH, KEGG or MetaCyc, so a group may be only a fragment of its pathway.

1. Acyl-CoA dehydrogenase (butanoyl-CoA), EC 1.3.1.44, 1.3.1.9, 1.3.99.2
   Crotonoyl-CoA + H+ + Nicotinamide adenine dinucleotide - reduced => Butanoyl-CoA + Nicotinamide adenine dinucleotide  (cytosol)
   Genes: k141_68_154

2. Acyl-CoA dehydrogenase (hexanoyl-CoA), EC 1.3.1.44
   H+ + Trans-Hex-2-enoyl-CoA + Nicotinamide adenine dinucleotide - reduced <=> Hexanoyl-CoA (n-C6:0CoA) + Nicotinamide adenine dinucleotide  (cytosol)
   Genes: k141_68_154

3. Acyl-CoA dehydrogenase (octanoyl-CoA), EC 1.3.99.3
   Nicotinamide adenine dinucleotide + Octanoyl-CoA (n-C8:0CoA) <=> H+ + Nicotinamide adenine dinucleotide - reduced + Trans-Oct-2-enoyl-CoA  (cytosol)
   Genes: k141_68_154

4. Fatty acid  CoA ligase  tetradecanoate
   ATP + Coenzyme A + Tetradecanoate (n-C14:0) => AMP + Diphosphate + Tetradecanoyl-CoA (n-C14:0CoA)  (cytosol)
   Genes: k141_101_73 or k141_115_10 or k141_39_74 or k141_5_161 or k141_69_121

5. Acyl-CoA dehydrogenase (tetradecanoyl-CoA), EC 1.3.99.3
   Nicotinamide adenine dinucleotide + Tetradecanoyl-CoA (n-C14:0CoA) <=> H+ + Nicotinamide adenine dinucleotide - reduced + Trans-Tetradec-2-enoyl-CoA  (cytosol)
   Genes: k141_68_154